Aromatic Compound degradation in an organism or community that the file does not name
Subsystem of SRR9220395.asm1 (Gibbons-Lab/2021_microbiome_course_data), a genome-scale metabolic model of an organism or community that the file does not name. It holds 4 reactions and 2 genes.
The model file names no subsystems; reactions are grouped by the subsystem or pathway that their identifiers have in BiGG, VMH, KEGG or MetaCyc, so a group may be only a fragment of its pathway.

reaction | equation | compartment | EC | gene rule | PMID
BZSS: Benzylsuccinate synthase | Fumarate + Toluene <-> Benzylsuccinate | cytosol | 4.1.99.11 | k141_203_36 | -
HMPSCD: 2-[hydroxy(phenyl)methyl]-succinyl-CoA dehydrogenase | (Hydroxymethylphenyl)succinyl-CoA + NAD+ <-> H+ + NADH + O-Succinylbenzoyl-CoA | cytosol | - | k141_109_18 | -
BSCT: Benzoylsuccinyl-CoA thiolase | CoA + 4 H+ + O-Succinylbenzoyl-CoA <-> Benzoyl-CoA + Succinyl-CoA | cytosol | - | - | -
SUCBZT1: Succinyl:benzoate CoA transferase | Benzoate + 4 H+ + Succinyl-CoA <-> Benzoyl-CoA + Succinate | cytosol | - | - | -